faecalibacterium_taiwanense (brovolia/bacmodel): pyrimidine deoxyribonucleotides de novo biosynthesis III
Organism: Faecalibacterium taiwanense
19 reactions and 8 genes.

1. ATP phosphohydrolase (protein-secreting) (rxn00062_c0), EC 7.1.2.2
   H2O + ATP -> Phosphate + H+ + ADP  (cytosol)
   Genes: scaffold1_size448814_166 or scaffold5_size311984_25 or scaffold2_size492260_426 or scaffold5_size311984_191

2. ATP:2'-deoxy-5-hydroxymethylcytidine-5'-diphosphate phosphotransferase (rxn00107_c0), EC 2.7.4.6
   ATP + 2'-Deoxy-5-hydroxymethylcytidine-5'-diphosphate <-> ADP + 2'-Deoxy-5-hydroxymethylcytidine-5'-triphosphate  (cytosol)
   Genes: scaffold5_size311984_64

3. ATP:UDP phosphotransferase (rxn00117_c0), EC 2.7.4.6
   ATP + UDP <-> ADP + UTP  (cytosol)
   Genes: scaffold5_size311984_64

4. ATP:GDP phosphotransferase (rxn00237_c0), EC 2.7.4.6
   ATP + GDP <-> ADP + GTP  (cytosol)
   Genes: scaffold5_size311984_64

5. ATP:nucleoside-diphosphate phosphotransferase (rxn00238_c0), EC 2.7.4.6
   ATP + NDP <-> ADP + NTP  (cytosol)
   Genes: scaffold5_size311984_64

6. ATP:CDP phosphotransferase (rxn00409_c0), EC 2.7.4.6
   ATP + CDP <-> ADP + CTP  (cytosol)
   Genes: scaffold5_size311984_64

7. ATP:IDP phosphotransferase (rxn00515_c0), EC 2.7.4.6
   ATP + IDP <-> ADP + ITP  (cytosol)
   Genes: scaffold5_size311984_64

8. ATP:dTDP phosphotransferase (rxn01512_c0), EC 2.7.4.6
   ATP + dTDP <-> ADP + TTP  (cytosol)
   Genes: scaffold5_size311984_64

9. ATP:dIDP phosphotransferase (rxn02517_c0), EC 2.7.4.6
   ATP + dIDP <-> ADP + dITP  (cytosol)
   Genes: scaffold5_size311984_64

10. 5,10-methylenetetrahydrofolate,NADPH:dUMP C-methyltransferase (rxn04464_c0), EC 2.1.1.148
   FADH2 + 5-10-Methylenetetrahydrofolate + dUMP -> H+ + FAD + Tetrahydrofolate + dTMP  (cytosol)
   Genes: scaffold3_size318724_39

11. ATP:dADP phosphotransferase (rxn00839_c0), EC 2.7.4.6
   ATP + dADP <-> ADP + dATP  (cytosol)
   Genes: scaffold5_size311984_64

12. ATP:dGDP phosphotransferase (rxn01353_c0), EC 2.7.4.6
   ATP + dGDP <-> ADP + dGTP  (cytosol)
   Genes: scaffold5_size311984_64

13. ATP:dCDP phosphotransferase (rxn01673_c0), EC 2.7.4.6
   ATP + dCDP <-> ADP + dCTP  (cytosol)
   Genes: scaffold5_size311984_64

14. ATP:dUDP phosphotransferase (rxn01678_c0), EC 2.7.4.6
   ATP + dUDP <-> ADP + dUTP  (cytosol)
   Genes: scaffold5_size311984_64

15. 2'-Deoxyadenosine 5'-diphosphate:oxidized-thioredoxin 2'-oxidoreductase (rxn05231_c0), EC 1.17.4.1
   ADP + trdrd -> H2O + dADP + trdox  (cytosol)
   Genes: scaffold6_size222276_118 and scaffold6_size222276_119

16. 2'-Deoxyribonucleoside diphosphate:oxidized-thioredoxin 2'-oxidoreductase (rxn06641_c0), EC 1.17.4.1
   H2O + trdox + 2'-Deoxyribonucleoside diphosphate <-> trdrd + Ribonucleoside diphosphate  (cytosol)
   Genes: scaffold6_size222276_118 and scaffold6_size222276_119

17. 2'-Deoxyguanosine 5'-diphosphate:oxidized-thioredoxin 2'-oxidoreductase (rxn05233_c0), EC 1.17.4.1
   GDP + trdrd -> H2O + dGDP + trdox  (cytosol)
   Genes: scaffold6_size222276_118 and scaffold6_size222276_119

18. 2'-Deoxyuridine 5'-diphosphate:oxidized-thioredoxin 2'-oxidoreductase (rxn06075_c0), EC 1.17.4.1
   UDP + trdrd -> H2O + dUDP + trdox  (cytosol)
   Genes: scaffold6_size222276_118 and scaffold6_size222276_119

19. 2'-Deoxycytidine diphosphate:oxidized-thioredoxin 2'-oxidoreductase (rxn06076_c0), EC 1.17.4.1
   CDP + trdrd -> H2O + dCDP + trdox  (cytosol)
   Genes: scaffold6_size222276_118 and scaffold6_size222276_119

Genes: scaffold1_size448814_166, scaffold5_size311984_25, scaffold2_size492260_426, scaffold5_size311984_191, scaffold5_size311984_64, scaffold3_size318724_39, scaffold6_size222276_118, scaffold6_size222276_119